One subsystem of SRR9206423.asm1 (Gibbons-Lab/2021_microbiome_course_data), a genome-scale metabolic model of an organism or community that the file does not name: 40 reactions and 7 genes.
The model file names no subsystems; reactions are grouped by the subsystem or pathway that their identifiers have in BiGG, VMH, KEGG or MetaCyc, so a group may be only a fragment of its pathway.

1. 1,4-alpha-D-glucan transport via diffusion (extracellular to periplasm) irreversible, EC 2.4.1.161
   1,4-alpha-D-glucan [extracellular space] → 1,4-alpha-D-glucan [periplasm]

2. 2 5 diketo D gluconate transport via diffusion  extracellular to periplasm
   2,5-diketo-D-gluconate [extracellular space] ⇌ 2,5-diketo-D-gluconate [periplasm]

3. Ketogluconate transport via diffusion  extracellular to periplasm
   2-Dehydro-D-gluconate [extracellular space] ⇌ 2-Dehydro-D-gluconate [periplasm]

4. 4 Oxopentanoate transport via diffusion
   4 Oxopentanoate [extracellular space] ⇌ 4 Oxopentanoate [periplasm]

5. Ampicilin transport  extracellular
   Ampicillin [extracellular space] ⇌ Ampicillin [periplasm]

6. L Carnosine transport via diffusion  extracellular to periplasm
   L-Carnosine [extracellular space] ⇌ L-Carnosine [periplasm]

7. Chloramphenicol transport via TolC system
   Chloramphenicol [periplasm] + H+ [periplasm] → Chloramphenicol [extracellular space] + H+ [cytosol]
   Genes: k141_52_113 or (k141_133_79 and k141_27_23) or (k141_133_79 and k141_27_23 and k141_27_24)

8. Co transport via diffusion (extracellular to periplasm)
   Carbon monoxide [extracellular space] ⇌ Carbon monoxide [periplasm]
   Genes: none (spontaneous)

9. Doxorubicin transport via TolC system
   Doxorubicin [periplasm] + H+ [periplasm] → Doxorubicin [extracellular space] + H+ [cytosol]
   Genes: k141_133_79 and k141_27_23

10. Ferric-dicitrate transport via ton system (extracellular)
   Fe(III)dicitrate [extracellular space] + H+ [periplasm] → Fe(III)dicitrate [periplasm] + H+ [cytosol]
   Genes: k141_11_41

11. Fe-enterobactin transport via ton system (extracellular)
   Fe-enterobactin [extracellular space] + H+ [periplasm] → Fe-enterobactin [periplasm] + H+ [cytosol]
   Genes: k141_11_34

12. Fusidic acid transport via TolC system
   Fusidic acid [periplasm] + H+ [periplasm] → Fusidic acid [extracellular space] + H+ [cytosol]
   Genes: k141_133_79 and k141_27_23

13. Bicarbonate transport via diffusion (extracellular to periplasm)
   Bicarbonate [extracellular space] ⇌ Bicarbonate [periplasm]

14. Heptanoate transport via diffusion  extracellular to periplasm
   Heptanoate [extracellular space] → Heptanoate [periplasm]

15. MaltoseMaltotriose transport via diffusion (extracellular to periplasm) irreversible
   Maltose [extracellular space] → Maltose [periplasm]

16. M xylene  outer membrane porin transport
   M-Xylene [extracellular space] ⇌ M-Xylene [periplasm]

17. Nitrogen exchange, diffusion (extra-organism to periplasm)
   Nitrogen [extracellular space] ⇌ Nitrogen [periplasm]

18. 1  Phenyldecanoic acid transport via diffusion  extracellular to periplasm
   10 Phenyldecanoic acid [extracellular space] → 10 Phenyldecanoic acid [periplasm]

19. 7 Phenylheptanoic acid transport via diffusion  extracellular to periplasm
   7 Phenylheptanoic acid [extracellular space] → 7 Phenylheptanoic acid [periplasm]

20. 6 Phenylhexanoic transport via diffusion  extracellular to periplasm
   6 Phenylhexanoic acid [extracellular space] → 6 Phenylhexanoic acid [periplasm]

21. 9 Phenylnonanoic acid transport via diffusion  extracellular to periplasm
   9 Phenylnonanoic acid [extracellular space] → 9 Phenylnonanoic acid [periplasm]

22. 8 Phenyloctanoic acid transport via diffusion  extracellular to periplasm
   8 Phenyloctanoic acid [extracellular space] → 8 Phenyloctanoic acid [periplasm]

23. 5 Phenylvaleric acid transport via diffusion  extracellular to periplasm
   5 phenylvaleric acid [extracellular space] → 5 phenylvaleric acid [periplasm]

24. Pentanoate transport via diffusion (extracellular to periplasm)
   Pentanoate [extracellular space] ⇌ Pentanoate [periplasm]

25. P xylene  outer membrane porin transport
   P-methyltoluene [extracellular space] ⇌ P-methyltoluene [periplasm]

26. R 3 Hydroxyphenyl acid transport diffusion C100  extracellularperiplasm
   3 Hydroxy 10 phenyldecanoic acid [periplasm] ⇌ 3 Hydroxy 10 phenyldecanoic acid [extracellular space]

27. R 3 Hydroxyphenyl acid transport diffusion C50  extracellularperiplasm
   3 Hydroxy 5 phenylpentanoic acic [periplasm] ⇌ 3 Hydroxy 5 phenylpentanoic acic [extracellular space]

28. R 3 Hydroxyphenyl acid transport diffusion C60  extracellularperiplasm
   3 Hydroxy 6 phenylhexanoic acid [periplasm] ⇌ 3 Hydroxy 6 phenylhexanoic acid [extracellular space]

29. R 3 Hydroxyphenyl acid transport diffusion C70  extracellularperiplasm
   3 Hydroxy 7 phenylheptanoic acid [periplasm] ⇌ 3 Hydroxy 7 phenylheptanoic acid [extracellular space]

30. R 3 Hydroxyphenyl acid transport diffusion C80  extracellularperiplasm
   3 Hydroxy 8 phenyloctanoic acid [periplasm] ⇌ 3 Hydroxy 8 phenyloctanoic acid [extracellular space]

31. R 3 Hydroxyphenyl acid transport diffusion C90  extracellularperiplasm
   3 Hydroxy 9 phenylnonanoic acid [periplasm] ⇌ 3 Hydroxy 9 phenylnonanoic acid [extracellular space]

32. Salmochelin S4 Fe III transport via ton system extracellular
   H+ [periplasm] + Salmochelin-S4-Fe-III [extracellular space] → H+ [cytosol] + Salmochelin-S4-Fe-III [periplasm]
   Genes: k141_11_41

33. Siroheme ton dependend transport system  extracellular to periplasm
   H+ [periplasm] + Siroheme [extracellular space] → H+ [cytosol] + Siroheme [periplasm]
   Genes: k141_33_79

34. Trinitrotoluene transport via diffusion  extracellular to periplasm  irreversible
   2 4 6 Trinitrotoluene [extracellular space] → 2 4 6 Trinitrotoluene [periplasm]

35. Toluene  outer membrane porin transport
   Toluene [extracellular space] ⇌ Toluene [periplasm]

36. Tetracycline transport via TolC system
   H+ [periplasm] + Tetracycline [periplasm] → H+ [cytosol] + Tetracycline [extracellular space]
   Genes: k141_52_113 or (k141_133_79 and k141_27_23) or (k141_133_79 and k141_27_23 and k141_27_24)

37. Novobiocin transport via diffusion (extracellular to periplasm)
   Novobiocin [extracellular space] ⇌ Novobiocin [periplasm]
   Genes: none (spontaneous)

38. Novobiocin transport via TolC system
   H+ [periplasm] + Novobiocin [periplasm] → H+ [cytosol] + Novobiocin [extracellular space]
   Genes: k141_133_79 and k141_27_23

39. Protoheme transport irreversible out via diffusion (periplasm to extracellular)
   Protoheme [periplasm] → Protoheme [extracellular space]

40. Heme ton dependend transport system  extracellular to periplasm
   H+ [periplasm] + Protoheme [extracellular space] → H+ [cytosol] + Protoheme [periplasm]
   Genes: k141_33_79

Subsystem: Transport, Outer Membrane